Generated by homology with MetaCyc database (JunGeng/Microbiota-D3): chorismate biosynthesis from 3-dehydroquinate
Organism: Clostridium sp. HGF2
5 reactions and 6 genes.

- 3-dehydroquinate ⇌ 3-dehydroshikimate + H2O in the system. 3-dehydroquinate dehydratase (EC 4.2.1.10), encoded by WP_002606352.1 or WP_008817265.1.
- 3-dehydroshikimate + NADPH + H+ → NADP+ + shikimate in the system. shikimate 5-dehydrogenase;shikimate dehydrogenase (EC 1.1.1.25), encoded by WP_009589075.1.
- NAD(P)+ + shikimate → 3-dehydroshikimate + NADH-P-OR-NOP + H+ in the system. shikimate dehydrogenase (EC 1.1.1.282), encoded by WP_002608997.1.
- phosphoenolpyruvate + shikimate 3-phosphate ⇌ 5-enolpyruvoyl-shikimate 3-phosphate + phosphate in the system. 5-enolpyruvoylshikimate-3-phosphate synthase;3-phosphoshikimate 1-carboxyvinyltransferase (EC 2.5.1.19), encoded by WP_008818052.1.
- 5-enolpyruvoyl-shikimate 3-phosphate → chorismate + phosphate in the system. chorismate synthase (EC 4.2.3.5), encoded by WP_009270099.1.

Genes: WP_009270099.1, WP_002606352.1, WP_008817265.1, WP_002608997.1, WP_008818052.1, WP_009589075.1